B_thetaiotaomicron_VPI5482 (cumbof/muODE): PWY-8148
Organism: an organism or community that the file does not name
6 reactions and 1 gene.

1. ATP:NAD+ 2'-phosphotransferase (rxn00077_c0), EC 2.7.1.23
   ATP + NAD -> H+ + ADP + NADP  (cytosol)
   Genes: NC_004663_1_4020
   KEGG R00104; MetaNetX MNXR101882

2. NAD kinase (GTP) (rxn10056_c0), EC 2.7.1.23
   NAD + GTP -> H+ + NADP + GDP  (cytosol)
   Genes: NC_004663_1_4020

3. NAD kinase (dATP) (rxn10057_c0), EC 2.7.1.23
   NAD + dATP -> H+ + NADP + dADP  (cytosol)
   Genes: NC_004663_1_4020

4. NAD kinase (dGTP) (rxn10058_c0), EC 2.7.1.23
   NAD + dGTP -> H+ + NADP + dGDP  (cytosol)
   Genes: NC_004663_1_4020

5. NAD kinase (dCTP) (rxn10059_c0), EC 2.7.1.23
   NAD + dCTP -> H+ + NADP + dCDP  (cytosol)
   Genes: NC_004663_1_4020

6. NAD kinase (dTTP) (rxn10060_c0), EC 2.7.1.23
   NAD + TTP -> H+ + NADP + dTDP  (cytosol)
   Genes: NC_004663_1_4020